reduced_model_S20 (LewisLabUCSD/iCHO3K): LYSINE METABOLISM
Organism: an organism or community that the file does not name
20 reactions and 44 genes.

1. Delta-1-Piperideine-6-carboxylate dehydrogenase
   h2o + NAD+ + 2,3,4,5-tetrahydropyridine-2-carboxylate <=> 2 H+ + NADH + l 2 aminoadipate 6 semialdehyde c6h11no3  (cytosol)
   Genes: Aldh7a1

2. AAPSAS
   H+ + h2o + 2,3,4,5-tetrahydropyridine-2-carboxylate <=> l 2 aminoadipate 6 semialdehyde c6h11no3  (cytosol)
   Genes: Aldh7a1

3. L-2-Aminoadipate-6-semialdehyde:NAD+ 6-oxidoreductase Lysine degradation EC:1.2.1.31
   h2o + NAD+ + l 2 aminoadipate 6 semialdehyde c6h11no3 <=> 2 H+ + NADH + l 2 aminoadipate c6h10no4  (cytosol)
   Genes: Aldh7a1

4. L-2-aminoadipate shuttle (cytosol/mitochondria)
   2-oxoglutarate [mitochondrion] + l 2 aminoadipate c6h10no4 [cytosol] <=> 2-oxoglutarate [cytosol] + l 2 aminoadipate c6h10no4 [mitochondrion]
   Genes: Slc25a21

5. 2-aminoadipate transaminase, EC 2.6.1.39
   2-oxoglutarate + l 2 aminoadipate c6h10no4 <=> l-glutamate(1-) + 2 oxoadipate c6h6o5  (mitochondrion)
   Genes: Aadat

6. N6-(L-1,3-Dicarboxypropyl)-L-lysine:NAD+ oxidoreductase; N6-(L-1,3-Dicarboxypropyl)-L-lysine:NAD+ oxidoreductase (L-glutamate-forming) Lysine degradation EC:1.5.1.9
   h2o + NAD+ + l-saccharopinate(1-) <=> H+ + l-glutamate(1-) + NADH + l 2 aminoadipate 6 semialdehyde c6h11no3  (mitochondrion)
   Genes: Sccpdh or Aass

7. L-aminoadipate-semialdehyde dehydrogenase (NADH), mitochondrial, EC 1.2.1.31
   h2o + NAD+ + l 2 aminoadipate 6 semialdehyde c6h11no3 => 2 H+ + NADH + l 2 aminoadipate c6h10no4  (mitochondrion)
   Genes: Aldh7a1

8. 4-Trimethylammoniobutanoate,2-oxoglutarate:oxygen oxidoreductase (3-hydroxylating), EC 1.14.11.1
   o2 + 2-oxoglutarate + 4-trimethylammoniobutanoate => co2 + succinate + l-carnitine  (cytosol)
   Genes: Bbox1

9. Protein Lysine, 2-Oxoglutarate:Oxygen Oxidoreductase (5-Hydroxylating)
   H+ + o2 + 2-oxoglutarate + peptidyl-l-lysine => h2o + co2 + succinate + 5-Hydroxylysine  (cytosol)
   Genes: Plod1 or Plod3 or Plod2 or Cercam

10. hydroxylysine kinase, EC 2.7.1.81
   gtp c10h12n5o14p3 + 5-Hydroxylysine => gdp c10h12n5o11p2 + 5-phosphonooxy-l-lysine  (cytosol)
   Genes: Hykk

11. 5-phosphonooxy-L-lysine phosphate-lyase, EC 4, 4.2.3.134
   h2o + 5-phosphonooxy-l-lysine => ammonium + phosphate + l 2 aminoadipate 6 semialdehyde c6h11no3  (cytosol)
   Genes: Phykpl

12. trimethyllysine dioxygenase, EC 1.14.11.8
   o2 + 2-oxoglutarate + n6,n6,n6-trimethyl-l-lysine => co2 + succinate + 3-hydroxy-n6,n6,n6-trimethyl-l-lysine  (cytosol)
   Genes: Tmlhe

13. glycine hydroxymethyltransferase, EC 4.1.2.-
   H+ + 3-hydroxy-n6,n6,n6-trimethyl-l-lysine => glycine + 4-trimethylammoniobutanal  (cytosol)
   Genes: Shmt1

14. 4-trimethylaminobutyraldehyde dehydrogenase, EC 1.2.1.47
   h2o + NAD+ + 4-trimethylammoniobutanal => 2 H+ + NADH + 4-trimethylammoniobutanoate  (cytosol)
   Genes: Aldh9a1

15. HMR 6975
   s-adenosyl-l-methionine + peptidyl-l-lysine => s-adenosyl-l-homocysteine + protein n6-methyl-l-lysine  (cytosol)
   Genes: Kmt2e or Kmt2c or Setd1a or Suv39h1 or Dot1l or Kmt2b or Nsd2 or Kmt5b or Ash1l or Kmt2a or Kmt5c or Setdb2 or Setd1b or Setdb1 or Setd7 or Nsd3 or Suv39h2 or Nsd1 or Kmt2d or Ehmt1 or Setd2 or Kmt5a or Smyd3 or Ehmt2

16. S-Adenosyl-L-Methionine:Cytochrome-C-L-Lysine N6-Methyltransferase
   s-adenosyl-l-methionine + protein n6-methyl-l-lysine => s-adenosyl-l-homocysteine + protein n6,n6-dimethyl-l-lysine  (cytosol)
   Genes: Kmt2e or Kmt2c or Setd1a or Suv39h1 or Dot1l or Kmt2b or Nsd2 or Kmt5b or Ash1l or Kmt2a or Kmt5c or Setdb2 or Setd1b or Setdb1 or Setd7 or Nsd3 or Suv39h2 or Nsd1 or Kmt2d or Ehmt1 or Setd2 or Kmt5a or Smyd3 or Ehmt2

17. S-Adenosyl-L-Methionine:Cytochrome-C-L-Lysine N6-Methyltransferase
   s-adenosyl-l-methionine + protein n6,n6-dimethyl-l-lysine => s-adenosyl-l-homocysteine + protein n6,n6,n6-trimethyl-l-lysine  (cytosol)
   Genes: Kmt2e or Kmt2c or Setd1a or Suv39h1 or Dot1l or Kmt2b or Nsd2 or Kmt5b or Ash1l or Kmt2a or Kmt5c or Setdb2 or Setd1b or Setdb1 or Setd7 or Nsd3 or Suv39h2 or Nsd1 or Kmt2d or Ehmt1 or Setd2 or Kmt5a or Smyd3 or Ehmt2

18. Signal Peptidase I
   h2o + protein n6,n6,n6-trimethyl-l-lysine => H+ + n6,n6,n6-trimethyl-l-lysine  (cytosol)
   Genes: Spcs1 or Spcs2 or LOC100766720 or Sec11a or Sec11c

19. saccharopine dehydrogenase (NADP, L-lysine forming), mitochondrial, EC 1.5.1.8
   H+ + 2-oxoglutarate + NADPH + l-lysinium(1+) => h2o + NADP+ + l-saccharopinate(1-)  (mitochondrion)
   Genes: Aass

20. saccharopine dehydrogenase (NAD, L-glutamate forming), mitochondrial, EC 1.5.1.10, 1.5.1.9
   h2o + NADP+ + l-saccharopinate(1-) => H+ + l-glutamate(1-) + NADPH + l 2 aminoadipate 6 semialdehyde c6h11no3  (mitochondrion)
   Genes: Sccpdh or Aass